1437008.3 (emmamglass/PATHGENN): Glyoxylate and dicarboxylate metabolism
Organism: Streptococcus pyogenes STAB1102
3 reactions and 4 genes.
The model file names no subsystems; reactions are grouped by the subsystem or pathway that their identifiers have in BiGG, VMH, KEGG or MetaCyc, so a group may be only a fragment of its pathway.
The model names genes by KEGG entries, such as soz:Spy49_0533. These are probably homologs, not this organism's own genes.

1. 2-Keto-4-Hydroxyglutaric Aldolase (rxn18964_c), EC 4.1.3.16, 4.1.3.42
   4-Hydroxy-2-oxoglutarate ⇌ Glyoxalate + Pyruvate  (cytosol)
   Genes: soz:Spy49_0533

2. Aminomethyltransferase (rxn19763_c), EC 1.4.4.2, 1.8.1.4, 2.1.2.10
   NAD + Glycine + Tetrahydrofolate ⇌ NADH + CO2 + NH3 + 5-10-Methylenetetrahydrofolate  (cytosol)
   Genes: stg:MGAS15252_0782 or spz:M5005_Spy0931

3. Phosphoglycolate Phosphatase, Glyoxysomal (rxn35247_c), EC 3.1.3.18
   2-Phosphoglycolate + H2O → Glycolate + Phosphate  (cytosol)
   Genes: orn:DV701_13055